Cofactor and Prosthetic Group Biosynthesis in an organism or community that the file does not name
Subsystem of SRR9220043.asm1 (Gibbons-Lab/2021_microbiome_course_data), a genome-scale metabolic model of an organism or community that the file does not name. It holds 98 reactions and 68 genes.
The model file names no subsystems; reactions are grouped by the subsystem or pathway that their identifiers have in BiGG, VMH, KEGG or MetaCyc, so a group may be only a fragment of its pathway.

- Chorismate + L-Glutamine -> 4-amino-4-deoxychorismate + L-Glutamate in the cytosol. 4-amino-4-deoxychorismate synthase (EC 2.6.1.85), encoded by k141_12_93 or k141_17_36 or (k141_12_93 and k141_17_36).
- 4-amino-4-deoxychorismate -> 4-Aminobenzoate + H+ + Pyruvate in the cytosol. 4-aminobenzoate synthase (EC 4.1.3.38), encoded by k141_14_61 or k141_17_36.
- 4-Aminobenzoate + 6-hydroxymethyl-dihydropterin pyrophosphate -> Dihydropteroate + Diphosphate in the cytosol. Dihydropteroate synthase (EC 2.5.1.15), encoded by k141_21_357.
- ATP + Dihydropteroate + L-Glutamate -> ADP + 7,8-Dihydrofolate + H+ + Phosphate in the cytosol. Dihydrofolate synthase (EC 6.3.2.12, 6.3.2.17), encoded by k141_11_115.
- 7,8-Dihydrofolate + H+ + NADPH <-> NADP+ + 5,6,7,8-Tetrahydrofolate in the cytosol. Dihydrofolate reductase (EC 1.5.1.3), encoded by k141_21_334 or k141_21_335 or k141_21_357.
- Glyceraldehyde 3-phosphate + H+ + Pyruvate -> CO2 + 1-deoxy-D-xylulose 5-phosphate in the cytosol. 1-deoxy-D-xylulose 5-phosphate synthase (EC 2.2.1.7), encoded by k141_14_279.
- 1-deoxy-D-xylulose 5-phosphate + H+ + NADPH -> 2-C-methyl-D-erythritol 4-phosphate + NADP+ in the cytosol. 1-deoxy-D-xylulose reductoisomerase (EC 1.1.1.267), encoded by k141_11_197.
- 2-C-methyl-D-erythritol 4-phosphate + CTP + H+ -> 4-(cytidine 5'-diphospho)-2-C-methyl-D-erythritol + Diphosphate in the cytosol. 2-C-methyl-D-erythritol 4-phosphate cytidylyltransferase (EC 2.7.7.60), encoded by k141_21_205.
- 4-(cytidine 5'-diphospho)-2-C-methyl-D-erythritol + ATP -> 2-phospho-4-(cytidine 5'-diphospho)-2-C-methyl-D-erythritol + ADP + H+ in the cytosol. 4-(cytidine 5'-diphospho)-2-C-methyl-D-erythritol kinase (EC 2.7.1.148), encoded by k141_16_11.
- 2-phospho-4-(cytidine 5'-diphospho)-2-C-methyl-D-erythritol -> 2-C-methyl-D-erythritol 2,4-cyclodiphosphate + CMP in the cytosol. 2-C-methyl-D-erythritol 2,4-cyclodiphosphate synthase (EC 4.6.1.12), encoded by k141_14_99.
- 2-C-methyl-D-erythritol 2,4-cyclodiphosphate + NADH -> 1-hydroxy-2-methyl-2-(E)-butenyl 4-diphosphate + H2O + NAD+ in the cytosol. 2C-methyl-D-erythritol 2,4 cyclodiphosphate dehydratase, encoded by k141_11_196.
- 1-hydroxy-2-methyl-2-(E)-butenyl 4-diphosphate + H+ + NADH -> Dimethylallyl diphosphate + H2O + NAD+ in the cytosol. 1-hydroxy-2-methyl-2-(E)-butenyl 4-diphosphate reductase (dmpp) (EC 1.17.1.2), encoded by k141_11_109 or k141_14_94.
- Dimethylallyl diphosphate + Isopentenyl diphosphate -> Geranyl diphosphate + Diphosphate in the cytosol. Dimethylallyltranstransferase (EC 2.5.1.1), encoded by k141_11_49.
- Geranyl diphosphate + Isopentenyl diphosphate -> Farnesyl diphosphate + Diphosphate in the cytosol. Geranyltranstransferase (EC 2.5.1.10), encoded by k141_11_193 or k141_11_49.
- Farnesyl diphosphate + 5 Isopentenyl diphosphate -> All-trans-Octaprenyl diphosphate + 5 Diphosphate in the cytosol. Octaprenyl pyrophosphate synthase (EC 2.5.1.90), encoded by k141_11_49.
- 1,4-Dihydroxy-2-naphthoate + All-trans-Octaprenyl diphosphate -> 2-Demethylmenaquinone 8 + CO2 + H+ + Diphosphate in the cytosol. 1,4-dihydroxy-2-naphthoate octaprenyltransferase, encoded by k141_21_323.
- 2-Demethylmenaquinone 8 + S-Adenosyl-L-methionine -> S-Adenosyl-L-homocysteine + H+ + Menaquinone 8 in the cytosol. S-adenosylmethione:2-demethylmenaquinone methyltransferase, no gene assigned.
- 1,4-Dihydroxy-2-naphthoate + H+ + All-trans-Octaprenyl diphosphate -> 2-Demethylmenaquinol 8 + CO2 + Diphosphate in the cytosol. 1,4-dihydroxy-2-naphthoate octaprenyltransferase (EC 2.5.1.74), encoded by k141_21_323.
- 4-Hydroxybenzoate + All-trans-Octaprenyl diphosphate -> 3-Octaprenyl-4-hydroxybenzoate + Diphosphate in the cytosol. Hydroxybenzoate octaprenyltransferase (EC 2.5.1.39), no gene assigned.
- 3-Octaprenyl-4-hydroxybenzoate + H+ -> 2-Octaprenylphenol + CO2 in the cytosol. Octaprenyl-hydroxybenzoate decarboxylase (EC 4.1.1.98), no gene assigned.
- 2-Octaprenylphenol + 0.5 O2 -> 2-Octaprenyl-6-hydroxyphenol in the cytosol. 2-Octaprenylphenol hydroxylase, encoded by k141_21_42.
- Farnesyl diphosphate + 8 Isopentenyl diphosphate + H+ -> 8 Diphosphate + Undecaprenyl diphosphate in the cytosol. Undecaprenyl diphosphate synthase (EC 2.5.1.31), encoded by k141_11_193 or (k141_11_193 and k141_11_49).
- 1-hydroxy-2-methyl-2-(E)-butenyl 4-diphosphate + H+ + NADH -> H2O + Isopentenyl diphosphate + NAD+ in the cytosol. 1-hydroxy-2-methyl-2-(E)-butenyl 4-diphosphate reductase (ipdp) (EC 1.17.1.2), encoded by k141_11_109 or k141_14_94.
- ATP + L-Cysteine + 1-deoxy-D-xylulose 5-phosphate + L-Tyrosine -> 4-Hydroxy-benzyl alcohol + 4-Methyl-5-(2-phosphoethyl)-thiazole + L-Alanine + AMP + CO2 + H2O + H+ + Diphosphate in the cytosol. Thiazole phosphate synthesis, encoded by k141_14_50 or k141_21_7 or k141_21_8 or (k141_14_50 and k141_21_8) or (k141_14_50 and k141_21_7 and k141_21_9).
- 2-Methyl-4-amino-5-hydroxymethylpyrimidine diphosphate + 4-Methyl-5-(2-phosphoethyl)-thiazole + H+ -> Diphosphate + Thiamin monophosphate in the cytosol. Thiamine-phosphate diphosphorylase (EC 2.5.1.3), encoded by k141_11_185 or k141_7_31.
- ATP + Thiamin monophosphate -> ADP + Thiamine diphosphate in the cytosol. Thiamine-phosphate kinase (EC 2.7.4.16), no gene assigned.
- H2O + Thiamine diphosphate -> H+ + Phosphate + Thiamin monophosphate in the cytosol. Thiamin pyrophosphatase (EC 3.6.1.-, 3.6.1.15), encoded by k141_21_163.
- L-Alanine + Pyridoxal 5'-phosphate -> Pyridoxamine 5'-phosphate + Pyruvate in the cytosol. Alanine transaminase, encoded by k141_12_110.
- H2O + Pyridoxamine 5'-phosphate -> Phosphate + Pyridoxamine in the cytosol. Hypothetical enyme (EC 3.1.3.74), no gene assigned.
- ATP + Pyridoxamine -> ADP + H+ + Pyridoxamine 5'-phosphate in the cytosol. Pyridoxamine kinase (EC 2.7.1.35), encoded by k141_14_174.
- ATP + L-Glutamate + TRNA (Glu) -> AMP + L-Glutamyl-tRNA(Glu) + Diphosphate in the cytosol. Glutamyl-tRNA synthetase (EC 6.1.1.17, 6.1.1.24), encoded by k141_21_113.
- L-Glutamyl-tRNA(Glu) + H+ + NADPH -> L-Glutamate 1-semialdehyde + NADP+ + TRNA (Glu) in the cytosol. Glutamyl-tRNA reductase (EC 1.2.1.70), no gene assigned.
- L-Glutamate 1-semialdehyde + H2O + NADP+ -> L-Glutamate + 2 H+ + NADPH in the cytosol. GSEALD, no gene assigned.
- Glyceraldehyde 3-phosphate + L-Glutamine + D-Ribulose 5-phosphate <-> L-Glutamate + 3 H2O + H+ + Phosphate + Pyridoxal 5'-phosphate in the cytosol. Pyridoxal 5-phosphate synthase (EC 4.3.3.6), encoded by k141_26_70 or (k141_26_70 and k141_26_71).
- D-Alanine + Pyridoxal 5'-phosphate -> Pyridoxamine 5'-phosphate + Pyruvate in the cytosol. D-alanine transaminase, encoded by k141_12_110.
- 5-amino-1-(5-phospho-D-ribosyl)imidazole + H2O + NAD+ -> 4-Amino-2-methyl-5-phosphomethylpyrimidine + 2 Formate + 3 H+ + NADH in the cytosol. 4-amino-2-methyl-5-phosphomethylpyrimidine synthetase, encoded by k141_7_31.
- 4-Amino-2-methyl-5-phosphomethylpyrimidine + ATP -> 2-Methyl-4-amino-5-hydroxymethylpyrimidine diphosphate + ADP in the cytosol. Phosphomethylpyrimidine kinase (EC 2.7.4.7), encoded by k141_11_185 or k141_14_174.
- 5-Amino-6-(5'-phosphoribosylamino)uracil + H+ + NADPH -> 5-Amino-6-(5'-phosphoribitylamino)uracil + NADP+ in the cytosol. 5-amino-6-(5-phosphoribosylamino)uracil reductase (EC 1.1.1.193), encoded by k141_21_364.
- 5-Amino-6-(5'-phosphoribitylamino)uracil + H2O -> 4-(1-D-Ribitylamino)-5-aminouracil + Phosphate in the cytosol. Pyrimidine phosphatase (EC 3.1.3.-, 3.1.3.104), encoded by k141_11_21.
- 4-(1-D-Ribitylamino)-5-aminouracil + 3,4-dihydroxy-2-butanone 4-phosphate -> 6,7-Dimethyl-8-(1-D-ribityl)lumazine + 2 H2O + Phosphate in the cytosol. Riboflavin synthase (EC 2.5.1.78, 2.5.1.9), no gene assigned.
- 2 6,7-Dimethyl-8-(1-D-ribityl)lumazine -> 4-(1-D-Ribitylamino)-5-aminouracil + Riboflavin C17H20N4O6 in the cytosol. Riboflavin synthase (EC 2.5.1.9), no gene assigned.
- ATP + Riboflavin C17H20N4O6 -> ADP + FMN C17H19N4O9P + H+ in the cytosol. Riboflavin kinase (EC 2.7.1.26), encoded by k141_21_297.
- ATP + FMN C17H19N4O9P + H+ -> FAD + Diphosphate in the cytosol. FMN adenylyltransferase (EC 2.7.7.2), encoded by k141_21_297.
- FMN C17H19N4O9P + H+ + NADH -> Reduced FMN + NAD+ in the cytosol. FMN reductase (EC 1.5.1.-, 1.5.1.36, 1.5.1.39, 1.5.1.41, 1.5.1.42), no gene assigned.
- D-Ribulose 5-phosphate -> 3,4-dihydroxy-2-butanone 4-phosphate + Formate in the cytosol. 3,4-Dihydroxy-2-butanone-4-phosphate synthase (EC 4.1.99.12), no gene assigned.
- D-Erythrose 4-phosphate + H2O + NAD+ <-> 4-Phospho-D-erythronate + 2 H+ + NADH in the cytosol. Erythrose 4-phosphate dehydrogenase (EC 1.2.1.72), encoded by k141_11_107.
- 4-Phospho-D-erythronate + NAD+ <-> H+ + NADH + 2-Oxo-3-hydroxy-4-phosphobutanoate in the cytosol. Erythronate 4-phosphate (4per) dehydrogenase (EC 1.1.1.290), encoded by k141_11_139 or k141_21_249.
- Reduced ferredoxin + H+ + NADP+ -> Oxidized ferredoxin + NADPH in the cytosol. R01195, encoded by k141_19_5.
- ATP + GDP -> AMP + H+ + Guanosine 3',5'-bis(diphosphate) in the cytosol. GDP diphosphokinase (EC 2.7.6.5), encoded by k141_11_35 or k141_11_65.
- H2O + Guanosine 3',5'-bis(diphosphate) -> GDP + Diphosphate in the cytosol. Guanosine-3',5'-bis(diphosphate) 3'-diphosphatase (EC 3.1.7.2), encoded by k141_11_35 or k141_11_65.
- Oxidized glutathione + H+ + NADPH <-> 2 Reduced glutathione + NADP+ in the cytosol. Glutathione oxidoreductase (EC 1.8.1.7), no gene assigned.
- Reduced glutathione + H2O -> Cys Gly + L-Glutamate in the periplasm. Glutathione hydralase (periplasmic) (EC 3.4.19.13), no gene assigned.
- GTP + H2O -> 2-Amino-4-hydroxy-6-(erythro-1,2,3-trihydroxypropyl)dihydropteridine triphosphate + Formate + H+ in the cytosol. GTP cyclohydrolase I (EC 3.5.4.16), encoded by k141_21_356.
- 2-Amino-4-hydroxy-6-(erythro-1,2,3-trihydroxypropyl)dihydropteridine triphosphate + H2O -> Dihydroneopterin monophosphate + H+ + Diphosphate in the cytosol. Dihydroneopterin triphosphate pyrophosphatase (EC 3.6.1.67), encoded by k141_14_309 or k141_20_22 or k141_6_3.
- Dihydroneopterin monophosphate + H2O -> Dihydroneopterin + Phosphate in the cytosol. Dihydroneopterin monophosphate dephosphorylase (EC 3.6.1.-), encoded by k141_14_309 or k141_20_22 or k141_27_17 or k141_6_3.
- Dihydroneopterin <-> 6-hydroxymethyl dihydropterin + Glycolaldehyde in the cytosol. Dihydroneopterin aldolase reversible (EC 4.1.2.25), encoded by k141_21_358.
- 6-hydroxymethyl dihydropterin + ATP -> 6-hydroxymethyl-dihydropterin pyrophosphate + AMP + H+ in the cytosol. 6-hydroxymethyl-dihydropterin pyrophosphokinase (EC 2.7.6.3), encoded by k141_21_357 or k141_21_358.
- ATP + GTP -> AMP + Guanosine 3'-diphosphate 5'-triphosphate + H+ in the cytosol. GTP diphosphokinase (EC 2.7.6.5), encoded by k141_11_35 or k141_11_65.
- Guanosine 3'-diphosphate 5'-triphosphate + H2O -> GTP + Diphosphate in the cytosol. Guanosine 3'-diphosphate 5'-triphosphate 3'-diphosphatase (EC 3.1.7.2), encoded by k141_11_35.
- Guanosine 3'-diphosphate 5'-triphosphate + H2O -> H+ + Phosphate + Guanosine 3',5'-bis(diphosphate) in the cytosol. Guanosine-5'-triphosphate,3'-diphosphate diphosphatase (EC 3.6.1.11, 3.6.1.40), encoded by k141_14_121 or k141_24_9.
- 4-Methyl-5-(2-hydroxyethyl)-thiazole + ATP -> 4-Methyl-5-(2-phosphoethyl)-thiazole + ADP + H+ in the cytosol. Hydroxyethylthiazole kinase (EC 2.7.1.50), encoded by k141_11_183.
- 4-Amino-5-hydroxymethyl-2-methylpyrimidine + ATP -> 4-Amino-2-methyl-5-phosphomethylpyrimidine + ADP + H+ in the cytosol. Hydroxymethylpyrimidine kinase (ATP) (EC 2.7.1.49), encoded by k141_11_185.
- Lipoyl-AMP -> AMP + Lipoate (protein bound) in the cytosol. Lipoyl-adenylate protein ligase, encoded by k141_8_50.
- ATP + L-Threonine -> ADP + H+ + L-Threonine O-3-phosphate in the cytosol. L threonine kinase (EC 2.7.1.177), encoded by k141_17_37.
- H2O + NAD+ -> AMP + 2 H+ + NMN in the cytosol. NAD diphosphatase (EC 3.6.1.22, 3.6.1.9), encoded by k141_12_171 or k141_8_44.
- ATP + H+ + NMN -> NAD+ + Diphosphate in the cytosol. Nicotinamide-nucleotide adenylyltransferase (EC 2.7.7.1, 2.7.7.18), encoded by k141_12_107.
- ATP + NAD+ -> ADP + H+ + NADP+ in the cytosol. NAD kinase (EC 2.7.1.23), encoded by k141_12_131.
- ATP + Deamino-NAD+ + Ammonium -> AMP + H+ + NAD+ + Diphosphate in the cytosol. NAD synthase (nh3) (EC 6.3.1.5, 6.3.5.1), encoded by k141_11_19.
- H2O + Nicotinamide -> Nicotinate + Ammonium in the cytosol. Nicotinamidase (EC 3.5.1.19), encoded by k141_12_26.
- ATP + H2O + Nicotinate + 5-Phospho-alpha-D-ribose 1-diphosphate -> ADP + Nicotinate D-ribonucleotide + Phosphate + Diphosphate in the cytosol. Nicotinic acid mononucleotide pyrophosphorylase (EC 6.3.4.21), encoded by k141_21_165.
- O-Succinylbenzoyl-CoA -> CoA + 1,4-Dihydroxy-2-naphthoate in the cytosol. Naphthoate synthase (EC 4.1.3.36), no gene assigned.
- Dihydroxyacetone phosphate + L-Glutamine + D-Ribulose 5-phosphate -> L-Glutamate + 3 H2O + H+ + Phosphate + Pyridoxal 5'-phosphate in the cytosol. PDBL_3, encoded by k141_26_70 and k141_26_71.
- Dihydroxyacetone phosphate + L-Glutamine + Alpha-D-Ribose 5-phosphate -> L-Glutamate + 3 H2O + H+ + Phosphate + Pyridoxal 5'-phosphate in the cytosol. PDBL_4, encoded by k141_26_70 and k141_26_71.
- 2 5-Amino-4-oxopentanoate -> 2 H2O + H+ + Porphobilinogen in the cytosol. Porphobilinogen synthase (EC 4.2.1.24), no gene assigned.
- ATP + Pyridoxine -> ADP + H+ + Pyridoxine 5'-phosphate in the cytosol. Pyridoxine kinase (EC 2.7.1.35), encoded by k141_14_174.
- NAD+ + Pyridoxine 5'-phosphate -> H+ + NADH + Pyridoxal 5'-phosphate in the cytosol. Pyridoxine 5'-phosphate oxidase (anaerboic, no gene assigned.
- S-Adenosyl-L-methionine + NADPH + L-Tyrosine -> P-Cresol + 5'-Deoxyadenosine + Dehydroglycine + H+ + L-Methionine + NADP+ in the cytosol. Tyrosine lyase (EC 4.1.99.19), encoded by k141_21_7.
- 5'-Deoxyadenosine + H2O -> 5'-deoxyribose + Adenine in the cytosol. 5'-deoxyadenosine nuclosidase, no gene assigned.
- Hydroxymethylbilane -> H2O + Uroporphyrinogen III in the cytosol. Uroporphyrinogen-III synthase (EC 4.2.1.75), no gene assigned.
- 4 H+ + Uroporphyrinogen III -> 4 CO2 + Coproporphyrinogen III in the cytosol. Uroporphyrinogen decarboxylase (uroporphyrinogen III) (EC 4.1.1.37), no gene assigned.
- Coproporphyrinogen III + 2 H+ + O2 -> 2 CO2 + 2 H2O + Protoporphyrinogen IX in the cytosol. Coproporphyrinogen oxidase (O2 required) (EC 1.3.3.3), encoded by k141_14_13.
- 1.5 O2 + Protoporphyrinogen IX -> 3 H2O + Protoporphyrin in the cytosol. Protoporphyrinogen oxidase (aerobic) (EC 1.3.3.4), no gene assigned.
- Fe2+ + Protoporphyrin -> 2 H+ + Protoheme in the cytosol. Ferrochelatase (EC 4.99.1.1), no gene assigned.
- 2 S-Adenosyl-L-methionine + Coproporphyrinogen III -> 2 CO2 + 2 5'-Deoxyadenosine + 2 L-Methionine + Protoporphyrinogen IX in the cytosol. Oxygen Independent coproporphyrinogen-III oxidase (EC 1.3.98.3, 1.3.99.22), encoded by k141_14_13.
- L-Aspartate + H+ -> Beta-Alanine + CO2 in the cytosol. Aspartate 1-decarboxylase (EC 4.1.1.11, 4.1.1.15), no gene assigned.
- Beta-Alanine + ATP + (R)-Pantoate -> AMP + H+ + (R)-Pantothenate + Diphosphate in the cytosol. Pantothenate synthase (EC 6.3.2.1), encoded by k141_12_67.
- ATP + (R)-Pantothenate -> D-4'-Phosphopantothenate + ADP + H+ in the cytosol. Pantothenate kinase (EC 2.7.1.33), encoded by k141_14_319.
- D-4'-Phosphopantothenate + CTP + L-Cysteine -> N-((R)-4-Phosphopantothenoyl)-L-cysteine + CMP + H+ + Diphosphate in the cytosol. Phosphopantothenate-cysteine ligase (EC 6.3.2.5), encoded by k141_14_318.
- N-((R)-4-Phosphopantothenoyl)-L-cysteine + H+ -> CO2 + Pantetheine 4'-phosphate in the cytosol. Phosphopantothenoylcysteine decarboxylase (EC 4.1.1.36), encoded by k141_14_318.
- ATP + H+ + Pantetheine 4'-phosphate -> Dephospho-CoA + Diphosphate in the cytosol. Pantetheine-phosphate adenylyltransferase (EC 2.7.7.3), encoded by k141_14_93 or k141_21_159.
- ATP + Dephospho-CoA -> ADP + CoA + H+ in the cytosol. Dephospho-CoA kinase (EC 2.7.1.24), encoded by k141_14_93.
- L-Aspartate + Fumarate -> H+ + Iminoaspartate + Succinate in the cytosol. L-aspartate oxidase (EC 1.5.99), no gene assigned.
- Dihydroxyacetone phosphate + Iminoaspartate -> 2 H2O + Phosphate + Quinolinate in the cytosol. Quinolinate synthase (EC 2.5.1.72), no gene assigned.
- 2 H+ + 5-Phospho-alpha-D-ribose 1-diphosphate + Quinolinate -> CO2 + Nicotinate D-ribonucleotide + Diphosphate in the cytosol. Nicotinate-nucleotide diphosphorylase (carboxylating) (EC 2.4.2.19), no gene assigned.
- 3-Methyl-2-oxobutanoate + H2O + 5,10-Methylenetetrahydrofolate -> 2-Dehydropantoate + 5,6,7,8-Tetrahydrofolate in the cytosol. 3-methyl-2-oxobutanoate hydroxymethyltransferase (EC 2.1.2.11), no gene assigned.
- 2-Dehydropantoate + H+ + NADPH -> NADP+ + (R)-Pantoate in the cytosol. 2-dehydropantoate 2-reductase (EC 1.1.1.169), encoded by k141_14_293 or k141_19_26 or k141_19_27.
- 4-Hydroxy-L-threonine + ATP -> ADP + H+ + O-Phospho-4-hydroxy-L-threonine in the cytosol. 4-Hydroxy-L-threonine kinase (EC 2.7.1), no gene assigned.
- H2O + O-Phospho-4-hydroxy-L-threonine -> 4-Hydroxy-L-threonine + Phosphate in the cytosol. 4-Hydroxy-L-threonine synthase (EC 4.2.3.1), encoded by k141_12_111.